Proline, 4-hydroxyproline uptake and utilization in Escherichia coli str. K-12 substr. W3110
Subsystem of Escherichia_coli_W3110_SEED_model (yw595/SEED), a genome-scale metabolic model of Escherichia coli str. K-12 substr. W3110. It holds 3 reactions and 1 gene.

1. L-Glutamate 5-semialdehyde:NAD+ oxidoreductase (rxn00183), EC 1.5.1.12
   H2O + NAD + L-Glutamate5-semialdehyde <=> NADH + L-Glutamate + 2 H+  (cytosol)
   Genes: peg.981

2. Proline dehydrogenase (rxn09188), EC 1.5.99.8
   FAD + L-Proline <=> FADH2 + 1-Pyrroline-5-carboxylate  (cytosol)
   Genes: peg.981

3. trans-4-Hydroxy-L-proline:NAD+ oxidoreductase (rxn02359), EC 1.5.1.12
   FAD + trans-4-Hydroxy-L-proline <=> FADH2 + 3-Hydroxy-L-1-pyrroline-5-carboxylate  (cytosol)
   Genes: peg.981